Ascorbate and aldarate metabolism in Escherichia coli O104 H4 str 11 03943
Subsystem of AGORA2 Escherichia coli O104 H4 str 11 03943, a genome-scale metabolic model of Escherichia coli O104 H4 str 11 03943, version 2.01. It holds 8 reactions and 10 genes.

1. 2-Dehydro-3-deoxy-L-arabinonate hydro-lyase (2DDPENTHL), EC 4.2.1.43
   2-Dehydro-3-deoxy-L-pentonate -> 2,5-Dioxopentanoate + H2O  (cytosol)
   Genes: WP_000048190.1 or BAE63_RS24320

2. L-ascorbate 6-phosphate lactonase (ASCBPL), EC 3.1.1.-
   L-ascorbate-6-phosphate + H2O -> 3-keto-L-gulonate-6-phosphate + H+  (cytosol)
   Genes: BAE63_RS11685

3. galactarate dehydratase (GALCTD), EC 4.2.1.42
   D-Galactarate -> 5-Dehydro-4-deoxy-D-glucarate + H2O  (cytosol)
   Genes: BAE63_RS04075 or (WP_001226604.1 or BAE63_RS07925)

4. 5-dehydro-4-deoxyglucarate aldolase (GLCRAL), EC 4.1.2.20
   5-Dehydro-4-deoxy-D-glucarate -> 2-Hydroxy-3-oxopropanoate + Pyruvate  (cytosol)
   Genes: BAE63_RS04065

5. 2-dehydro-3-deoxyglucarate aldolase (EC 4.1.2.20) (2DH3DGLCA)
   2-Hydroxy-3-oxopropanoate + Pyruvate <-> 2-Dehydro-3-deoxy-D-glucarate  (cytosol)
   Genes: BAE63_RS04065

6. glucarate dehydratase (GLCRD), EC 4.2.1.40
   D-glucarate(2-) -> 5-Dehydro-4-deoxy-D-glucarate + H2O  (cytosol)
   Genes: BAE63_RS01745 or WP_000098237.1

7. D-glucarate hydro-lyase (GLCRHL), EC 4.2.1.40
   D-glucarate(2-) -> 2-Dehydro-3-deoxy-D-glucarate + H2O  (cytosol)
   Genes: WP_000098237.1 or BAE63_RS01745

8. L-Gulono-1,4-lactone lactonohydrolase (LGCN14LACH)
   L-gulono-1,4-lactone + H2O <-> L-gulonate + H+  (cytosol)
   Genes: WP_000635545.1

Genes: WP_000048190.1, BAE63_RS24320, BAE63_RS04065, BAE63_RS11685, BAE63_RS04075, WP_001226604.1, BAE63_RS07925, BAE63_RS01745, WP_000098237.1, WP_000635545.1